AGORA2 Helicobacter pylori Hp P 3b: Methane metabolism
Organism: Helicobacter pylori Hp P 3b
3 reactions and 2 genes.
Reactions are grouped by the subsystem they have in other AGORA2 strains.

1. alpha,beta-Dihydroxyethyl-TPP:formaldehyde glycolaldehydetransferase (FALDGAT)
   alpha,beta-Dihydroxyethyl-ThDP + formaldehyde <=> glycerone + proton + Thiamine diphosphate  (cytoplasm)
   Genes: WP_001896134.1

2. D-Xylulose-5-phosphate:formaldehyde glycolaldehydetransferase (X5PGAT)
   formaldehyde + D-xylulose 5-phosphate(2-) <=> glycerone + Glyceraldehyde 3-phosphate  (cytoplasm)
   Genes: WP_001896134.1

3. 5,10-Methylenetetrahydromethanopterin: NADP+ Oxidoreductase (MTHMOR)
   5,10-Methylenetetrahydromethanopterin + Nicotinamide adenine dinucleotide phosphate <=> 5,10-Methenyl-5,6,7,8-tetrahydromethanopterin + Nicotinamide adenine dinucleotide phosphate - reduced  (cytoplasm)
   Genes: WP_001169393.1

Genes: WP_001896134.1, WP_001169393.1